Pathway: Glycolysis / Gluconeogenesis - Xanthomonas citri subsp. citri Aw12879
KEGG pathway xci00010
Organism: Xanthomonas citri subsp. citri Aw12879 (Prokaryotes > Bacteria > other Gammaproteobacteria > Xanthomonas)
Projected from a reference pathway through KEGG orthologs, so not all of it need apply to this organism.
Class: Metabolism > Carbohydrate metabolism

Glycolysis is the process of converting glucose into pyruvate and generating small amounts of ATP (energy) and NADH (reducing power). It is a central pathway that produces important precursor metabolites: six-carbon compounds of glucose-6P and fructose-6P and three-carbon compounds of glycerone-P, glyceraldehyde-3P, glycerate-3P, phosphoenolpyruvate, and pyruvate. Acetyl-CoA, another important precursor metabolite, is produced by oxidative decarboxylation of pyruvate. When the enzyme genes of this pathway are examined in completely sequenced genomes, the reaction steps of three-carbon compounds from glycerone-P to pyruvate form a conserved core module, which is found in almost all organisms and which sometimes contains operon structures in bacterial genomes. Gluconeogenesis is a synthesis pathway of glucose from noncarbohydrate precursors. It is essentially a reversal of glycolysis with minor variations of alternative paths.

Glycolysis (Embden-Meyerhof pathway), glucose => pyruvate (module M00001, complete in this genome)
Step 1: alpha-D-Glucose => alpha-D-Glucose 6-phosphate. ATP + alpha-D-Glucose <=> ADP + alpha-D-Glucose 6-phosphate (R01786, EC 2.7.1.2). Catalysed by glucokinase: glk (XCAW_01752), glk (XCAW_03356), glk (XCAW_03406).
Step 2: alpha-D-Glucose 6-phosphate <=> D-Fructose 6-phosphate (R13199, EC 5.3.1.9). Catalysed by glucose-6-phosphate isomerase: pgi (XCAW_02617).
Step 3: D-Fructose 6-phosphate => D-Fructose 1,6-bisphosphate. ATP + D-Fructose 6-phosphate <=> ADP + D-Fructose 1,6-bisphosphate (R00756, EC 2.7.1.11). Catalysed by ATP-dependent phosphofructokinase / diphosphate-dependent phosphofructokinase: pfkA (XCAW_04132).
Step 4: D-Fructose 1,6-bisphosphate <=> Glycerone phosphate + D-Glyceraldehyde 3-phosphate (R01068, EC 4.1.2.13). Catalysed by fructose-bisphosphate aldolase, class I: XCAW_04037.
Step 5: Glycerone phosphate <=> D-Glyceraldehyde 3-phosphate. D-Glyceraldehyde 3-phosphate <=> Glycerone phosphate (R01015, EC 5.3.1.1). Catalysed by triosephosphate isomerase (TIM): tpiA (XCAW_01470).
Step 6: D-Glyceraldehyde 3-phosphate <=> 3-Phospho-D-glyceroyl phosphate. D-Glyceraldehyde 3-phosphate + Orthophosphate + NAD+ <=> 3-Phospho-D-glyceroyl phosphate + NADH + H+ (R01061, EC 1.2.1.12). Catalysed by glyceraldehyde 3-phosphate dehydrogenase (phosphorylating): gapA (XCAW_04044).
Step 7: 3-Phospho-D-glyceroyl phosphate <=> 3-Phospho-D-glycerate. ATP + 3-Phospho-D-glycerate <=> ADP + 3-Phospho-D-glyceroyl phosphate (R01512, EC 2.7.2.3). Catalysed by phosphoglycerate kinase: pgk (XCAW_04040).
Step 8: 3-Phospho-D-glycerate <=> 2-Phospho-D-glycerate. 2-Phospho-D-glycerate <=> 3-Phospho-D-glycerate (R01518, EC 5.4.2.11). Catalysed by 2,3-bisphosphoglycerate-dependent phosphoglycerate mutase: gpmA (XCAW_03159).
Step 9: 2-Phospho-D-glycerate <=> Phosphoenolpyruvate. 2-Phospho-D-glycerate <=> Phosphoenolpyruvate + H2O (R00658, EC 4.2.1.11). Catalysed by enolase 1/2/3: eno (XCAW_02351).
Step 10: Phosphoenolpyruvate => Pyruvate. ATP + Pyruvate <=> ADP + Phosphoenolpyruvate (R00200, EC 2.7.1.40). Catalysed by pyruvate kinase: pykF (XCAW_04038).

Further reactions
* D-Fructose 1,6-bisphosphate => D-Fructose 6-phosphate. D-Fructose 1,6-bisphosphate + H2O <=> D-Fructose 6-phosphate + Orthophosphate (R00762, EC 3.1.3.11). Catalysed by fructose-1,6-bisphosphatase I: fbp (XCAW_00513).
* Pyruvate + Thiamin diphosphate => 2-(alpha-Hydroxyethyl)thiamine diphosphate. Pyruvate + Thiamin diphosphate <=> 2-(alpha-Hydroxyethyl)thiamine diphosphate + CO2 (R00014, EC 1.2.4.1). Catalysed by pyruvate dehydrogenase E1 component: aceE (XCAW_00990).
* 2-(alpha-Hydroxyethyl)thiamine diphosphate + Enzyme N6-(lipoyl)lysine <=> [Dihydrolipoyllysine-residue acetyltransferase] S-acetyldihydrolipoyllysine + Thiamin diphosphate (R03270, EC 1.2.4.1). Catalysed by pyruvate dehydrogenase E1 component: aceE.
* Enzyme N6-(dihydrolipoyl)lysine <=> Enzyme N6-(lipoyl)lysine. Enzyme N6-(dihydrolipoyl)lysine + NAD+ <=> Enzyme N6-(lipoyl)lysine + NADH + H+ (R07618, EC 1.8.1.4). Catalysed by dihydrolipoyl dehydrogenase: lpd (XCAW_02793), lpd (XCAW_04361).
* alpha-D-Glucose <=> beta-D-Glucose (R01602, EC 5.1.3.3). Catalysed by aldose 1-epimerase: galM (XCAW_03064).
* beta-D-Glucose => beta-D-Glucose 6-phosphate. ATP + beta-D-Glucose <=> ADP + beta-D-Glucose 6-phosphate (R01600, EC 2.7.1.2). Catalysed by glucokinase: glk.
* alpha-D-Glucose 6-phosphate <=> beta-D-Glucose 6-phosphate (R02739, EC 5.1.3.15, 5.3.1.9). Catalysed by glucose-6-phosphate 1-epimerase: mltB (XCAW_04662); glucose-6-phosphate isomerase: pgi.
* alpha-D-Glucose 6-phosphate <=> beta-D-Fructose 6-phosphate (R02740, EC 5.3.1.9). Catalysed by glucose-6-phosphate isomerase: pgi.
* D-Fructose 6-phosphate <=> D-Fructose 1,6-bisphosphate. Diphosphate + D-Fructose 6-phosphate <=> Orthophosphate + D-Fructose 1,6-bisphosphate (R00764, EC 2.7.1.90). Catalysed by ATP-dependent phosphofructokinase / diphosphate-dependent phosphofructokinase: pfkA.
* Pyruvate <=> Phosphoenolpyruvate. ATP + Pyruvate + H2O <=> AMP + Phosphoenolpyruvate + Orthophosphate (R00199, EC 2.7.9.2). Catalysed by pyruvate, water dikinase: ppsA (XCAW_01783).
* Acetate => Acetyl-CoA. ATP + Acetate + CoA <=> AMP + Diphosphate + Acetyl-CoA (R00235, EC 6.2.1.1). Catalysed by acetyl-CoA synthetase: acs (XCAW_00118).
* Acetaldehyde <=> Acetate. Acetaldehyde + NAD+ + H2O <=> Acetate + NADH + H+ (R00710, EC 1.2.1.3). Catalysed by aldehyde dehydrogenase (NAD+): alkH (XCAW_00057), putA (XCAW_03698).
* Acetaldehyde <=> Acetate. Acetaldehyde + NADP+ + H2O <=> Acetate + NADPH + H+ (R00711, EC 1.2.1.-). Catalysed by aldehyde dehydrogenase: aldA (XCAW_00518).
* Ethanol <=> Acetaldehyde. Ethanol + NADP+ <=> Acetaldehyde + NADPH + H+ (R00746, EC 1.1.1.2). Catalysed by alcohol dehydrogenase (NADP+): adhP (XCAW_00415).
* Ethanol <=> Acetaldehyde. Ethanol + NAD+ <=> Acetaldehyde + NADH + H+ (R00754, EC 1.1.1.1). Catalysed by alcohol dehydrogenase: adhP (XCAW_01347); S-(hydroxymethyl)glutathione dehydrogenase / alcohol dehydrogenase: adhC (XCAW_03848), adhC (XCAW_03929).
* D-Glucose 1-phosphate => alpha-D-Glucose. D-Glucose 1-phosphate + H2O <=> alpha-D-Glucose + Orthophosphate (R00947, EC 3.1.3.10). Catalysed by glucose-1-phosphatase: XCAW_04121.
* D-Glucose 1-phosphate <=> alpha-D-Glucose 6-phosphate (R00959, EC 5.4.2.2). Catalysed by phosphomannomutase / phosphoglucomutase: cpsG (XCAW_00367), xanA (XCAW_04279).
* Salicin 6-phosphate => beta-D-Glucose 6-phosphate. Salicin 6-phosphate + H2O <=> Salicyl alcohol + beta-D-Glucose 6-phosphate (R05134, EC 3.2.1.86). Catalysed by 6-phospho-beta-glucosidase: celF (XCAW_03368).
* Arbutin 6-phosphate => beta-D-Glucose 6-phosphate. Arbutin 6-phosphate + H2O <=> Hydroquinone + beta-D-Glucose 6-phosphate (R05133, EC 3.2.1.86). Catalysed by 6-phospho-beta-glucosidase: celF.

Modules complete in this genome
* Glycolysis, core module involving three-carbon compounds (M00002)
* Glycolysis (Embden-Meyerhof pathway), glucose => pyruvate (M00001)
